Pathway: Metabolic pathways - Pseudomonas germanica (part 4 of 6)
KEGG pathway pgf01100
Organism: Pseudomonas germanica (Prokaryotes > Bacteria > other Gammaproteobacteria > Pseudomonas)
Projected from a reference pathway through KEGG orthologs, so not all of it need apply to this organism.
Only part of this genome's gene assignments is listed here.

Purine degradation, xanthine => urea (module M00546, partly present)
(4) 5-Hydroxy-2-oxo-4-ureido-2,5-dihydro-1H-imidazole-5-carboxylate <=> (S)-Allantoin. 5-Hydroxy-2-oxo-4-ureido-2,5-dihydro-1H-imidazole-5-carboxylate <=> (S)-Allantoin + CO2 (R06604, EC 4.1.1.97). Catalysed by 2-oxo-4-hydroxy-4-carboxy-5-ureidoimidazoline decarboxylase: uraD (J0G10_09880).
(5) (S)-Allantoin <=> Allantoate. (S)-Allantoin + H2O <=> Allantoate (R02425, EC 3.5.2.5). Catalysed by allantoinase: puuE (J0G10_09885).
(6) Allantoate <=> Urea. Allantoate + H2O <=> (S)-Ureidoglycolate + Urea (R02422, EC 3.5.3.4). Catalysed by allantoicase: alc (J0G10_09875).

Deoxyribonucleotide biosynthesis, ADP/GDP/CDP/UDP => dATP/dGTP/dCTP/dUTP (module M00053, partly present)
(1) ADP <=> dADP. Reaction R02017.
(2) dADP <=> dATP. ATP + dADP <=> ADP + dATP (R01137, EC 2.7.4.6). Catalysed by nucleoside-diphosphate kinase: ndk.
(3) New starting compound: GDP <=> dGDP. Reaction R02019.
(4) dGDP <=> dGTP. ATP + dGDP <=> ADP + dGTP (R01857, EC 2.7.4.6). Catalysed by nucleoside-diphosphate kinase: ndk.
(5) New starting compound: CDP <=> dCDP. Reaction R02024.
(6) dCDP <=> dCTP. ATP + dCDP <=> ADP + dCTP (R02326, EC 2.7.4.6). Catalysed by nucleoside-diphosphate kinase: ndk.
(7) New starting compound: UDP <=> dUDP. Reaction R02018.
(8) dUDP <=> dUTP. Reaction R02331 (ndk), as in step 2 of module M00938.

Tyrosine degradation, tyrosine => homogentisate (module M00044, partly present)
(1) L-Tyrosine <=> 3-(4-Hydroxyphenyl)pyruvate. L-Tyrosine + 2-Oxoglutarate <=> 3-(4-Hydroxyphenyl)pyruvate + L-Glutamate (R00734, EC 2.6.1.9). Catalysed by histidinol-phosphate aminotransferase: J0G10_21825.
(2) 3-(4-Hydroxyphenyl)pyruvate <=> Homogentisate. 3-(4-Hydroxyphenyl)pyruvate + Oxygen <=> Homogentisate + CO2 (R02521, EC 1.13.11.27). Catalysed by 4-hydroxyphenylpyruvate dioxygenase: hppD (J0G10_16950).
(3) Homogentisate <=> 4-Maleylacetoacetate. Reaction R02519.
(4) 4-Maleylacetoacetate <=> 4-Fumarylacetoacetate (R03181, EC 5.2.1.2). Catalysed by maleylacetoacetate isomerase: maiA (J0G10_05810).
(5) 4-Fumarylacetoacetate <=> Acetoacetate + Fumarate. Acetoacetate + Fumarate <=> 4-Fumarylacetoacetate + H2O (R01364, EC 3.7.1.2). Catalysed by fumarylacetoacetase: fahA (J0G10_05805).

NAD biosynthesis, aspartate => quinolinate => NAD (module M00115, partly present)
(1) L-Aspartate <=> Iminoaspartate. L-Aspartate + Oxygen <=> Iminoaspartate + Hydrogen peroxide (R00481, EC 1.4.3.16). Catalysed by L-aspartate oxidase: nadB (J0G10_08090).
(2) Iminoaspartate <=> Quinolinate. Quinolinate + 2 H2O + Orthophosphate <=> Iminoaspartate + Glycerone phosphate (R04292, EC 2.5.1.72). Catalysed by quinolinate synthase: nadA (J0G10_24215).
(3) Quinolinate <=> Nicotinate D-ribonucleotide. Reaction R03348.
(4) Nicotinate D-ribonucleotide <=> Deamino-NAD+. ATP + Nicotinate D-ribonucleotide <=> Diphosphate + Deamino-NAD+ (R03005, EC 2.7.7.18). Catalysed by nicotinate-nucleotide adenylyltransferase: nadD (J0G10_27175).
(5) Deamino-NAD+ <=> NAD+. ATP + Deamino-NAD+ + Ammonia <=> AMP + Diphosphate + NAD+ (R00189, EC 6.3.1.5). Catalysed by NAD+ synthase: nadE (J0G10_03860).

Trehalose biosynthesis, D-glucose-1P => trehalose (module M00565, partly present)
(1) D-Glucose 1-phosphate <=> ADP-glucose. Reaction R00948.
(2) ADP-glucose <=> Amylose. ADP-glucose + Amylose <=> ADP + Amylose (R02421, EC 2.4.1.21). Catalysed by starch synthase: glgA (J0G10_15170).
(3) Amylose <=> Starch (R02110, EC 2.4.1.18). Catalysed by 1,4-alpha-glucan branching enzyme: glgB (J0G10_15095).
(4) Starch <=> Maltodextrin. Starch + n H2O <=> (n+1) Maltodextrin (R11261, EC 3.2.1.68). Catalysed by isoamylase: glgX (J0G10_15145).
(5) Maltodextrin <=> 1-alpha-D-[(1->4)-alpha-D-Glucosyl](n-1)-alpha-D-glucopyranoside. Reaction R01824.
(6) 1-alpha-D-[(1->4)-alpha-D-Glucosyl](n-1)-alpha-D-glucopyranoside <=> alpha,alpha-Trehalose. 1-alpha-D-[(1->4)-alpha-D-Glucosyl](n-1)-alpha-D-glucopyranoside + H2O <=> alpha,alpha-Trehalose + Maltodextrin (R11256, EC 3.2.1.141). Catalysed by maltooligosyltrehalose trehalohydrolase: treZ (J0G10_15165).

Ornithine-ammonia cycle (module M00978, partly present)
(1) Ammonia <=> L-Glutamine. ATP + L-Glutamate + Ammonia <=> ADP + Orthophosphate + L-Glutamine (R00253, EC 6.3.1.2). Catalysed by glutamine synthetase: J0G10_12310, J0G10_16275, J0G10_18405.
(2) L-Glutamine <=> Carbamoyl phosphate. 2 ATP + L-Glutamine + HCO3- + H2O <=> 2 ADP + Orthophosphate + L-Glutamate + Carbamoyl phosphate (R00575, EC 6.3.5.5). Catalysed by carbamoyl-phosphate synthase large subunit: carB (J0G10_05065); carbamoyl-phosphate synthase small subunit: carA (J0G10_05060).
(3) Carbamoyl phosphate <=> L-Citrulline. Carbamoyl phosphate + L-Ornithine <=> Orthophosphate + L-Citrulline (R01398, EC 2.1.3.3). Catalysed by ornithine carbamoyltransferase: argF (J0G10_24875).
(4) L-Citrulline <=> N-(L-Arginino)succinate. Reaction R01954.
(5) N-(L-Arginino)succinate <=> L-Arginine. N-(L-Arginino)succinate <=> Fumarate + L-Arginine (R01086, EC 4.3.2.1). Catalysed by argininosuccinate lyase: argH (J0G10_15665), argH (J0G10_29790).
(6) L-Arginine <=> CO2 + Ammonia. Reaction R13308.

C10-C20 isoprenoid biosynthesis, bacteria (module M00364, partly present)
(1) Dimethylallyl diphosphate + Isopentenyl diphosphate <=> Geranyl diphosphate. Dimethylallyl diphosphate + Isopentenyl diphosphate <=> Diphosphate + Geranyl diphosphate (R01658, EC 2.5.1.1). Catalysed by geranylgeranyl diphosphate synthase, type II: ispA (J0G10_27365).
(2) Geranyl diphosphate + Isopentenyl diphosphate <=> trans,trans-Farnesyl diphosphate. Geranyl diphosphate + Isopentenyl diphosphate <=> Diphosphate + trans,trans-Farnesyl diphosphate (R02003, EC 2.5.1.10). Catalysed by geranylgeranyl diphosphate synthase, type II: ispA.
(3) trans,trans-Farnesyl diphosphate + Isopentenyl diphosphate <=> Geranylgeranyl diphosphate. trans,trans-Farnesyl diphosphate + Isopentenyl diphosphate <=> Diphosphate + Geranylgeranyl diphosphate (R02061, EC 2.5.1.29). Catalysed by geranylgeranyl diphosphate synthase, type II: ispA.

ADP-LDmanHep biosynthesis, sedoheptulose-7P => ADP-LDmanHep (module M00064, partly present)
(1) Sedoheptulose 7-phosphate <=> D-glycero-beta-D-manno-Heptose 7-phosphate. Reaction R05645.
(2) D-glycero-beta-D-manno-Heptose 7-phosphate <=> D-glycero-beta-D-manno-Heptose 1,7-bisphosphate. ATP + D-glycero-beta-D-manno-Heptose 7-phosphate <=> ADP + D-glycero-beta-D-manno-Heptose 1,7-bisphosphate (R05646, EC 2.7.1.167). Catalysed by D-beta-D-heptose 7-phosphate kinase / D-beta-D-heptose 1-phosphate adenosyltransferase: hldE (J0G10_03480).
(3) D-glycero-beta-D-manno-Heptose 1,7-bisphosphate <=> D-glycero-beta-D-manno-Heptose 1-phosphate. D-glycero-beta-D-manno-Heptose 1,7-bisphosphate + H2O <=> D-glycero-beta-D-manno-Heptose 1-phosphate + Orthophosphate (R05647, EC 3.1.3.82). Catalysed by D-glycero-D-manno-heptose 1,7-bisphosphate phosphatase: gmhB (J0G10_01005).
(4) D-glycero-beta-D-manno-Heptose 1-phosphate <=> ADP-D-glycero-beta-D-manno-heptose. ATP + D-glycero-beta-D-manno-Heptose 1-phosphate <=> Diphosphate + ADP-D-glycero-beta-D-manno-heptose (R05644, EC 2.7.7.70). Catalysed by D-beta-D-heptose 7-phosphate kinase / D-beta-D-heptose 1-phosphate adenosyltransferase: hldE.
(5) ADP-D-glycero-beta-D-manno-heptose <=> ADP-L-glycero-beta-D-manno-heptose. Reaction R05176.

C1-unit interconversion, prokaryotes (module M00140, partly present)
(1) Tetrahydrofolate <=> 5,10-Methylenetetrahydrofolate. Reaction R00945 (J0G10_08780, J0G10_26715), as in step 4 of module M00975.
(2) 5,10-Methylenetetrahydrofolate <=> 5,10-Methenyltetrahydrofolate. 5,10-Methylenetetrahydrofolate + NADP+ <=> 5,10-Methenyltetrahydrofolate + NADPH (R01220, EC 1.5.1.5). Catalysed by methylenetetrahydrofolate dehydrogenase (NADP+) / methenyltetrahydrofolate cyclohydrolase: folD (J0G10_19755).
(3) 5,10-Methenyltetrahydrofolate <=> 10-Formyltetrahydrofolate. 5,10-Methenyltetrahydrofolate + H2O <=> 10-Formyltetrahydrofolate + H+ (R01655, EC 3.5.4.9). Catalysed by methylenetetrahydrofolate dehydrogenase (NADP+) / methenyltetrahydrofolate cyclohydrolase: folD.
(4) 10-Formyltetrahydrofolate <=> Tetrahydrofolate. Reaction R00943.

Isoleucine biosynthesis, pyruvate => 2-oxobutanoate (module M00535, partly present)
(1) Pyruvate <=> (R)-2-Methylmalate. Reaction R07399.
(2) (R)-2-Methylmalate <=> 2-Methylmaleate. (R)-2-Methylmalate <=> 2-Methylmaleate + H2O (R03896, EC 4.2.1.35). Catalysed by 3-isopropylmalate/(R)-2-methylmalate dehydratase large subunit: leuC; 3-isopropylmalate/(R)-2-methylmalate dehydratase small subunit: leuD.
(3) 2-Methylmaleate <=> D-erythro-3-Methylmalate. 2-Methylmaleate + H2O <=> D-erythro-3-Methylmalate (R03898, EC 4.2.1.35). Catalysed by 3-isopropylmalate/(R)-2-methylmalate dehydratase large subunit: leuC; 3-isopropylmalate/(R)-2-methylmalate dehydratase small subunit: leuD.
(4) D-erythro-3-Methylmalate <=> 2-Oxobutanoate. 2-Oxobutanoate + CO2 + NADH + H+ <=> D-erythro-3-Methylmalate + NAD+ (R00994, EC 1.1.1.85). Catalysed by 3-isopropylmalate dehydrogenase: leuB.

Glycine cleavage system (module M00621, partly present)
(1) Glycine + Lipoylprotein <=> [Protein]-S8-aminomethyldihydrolipoyllysine + CO2. Reaction R03425.
(2) [Protein]-S8-aminomethyldihydrolipoyllysine + Tetrahydrofolate <=> Dihydrolipoylprotein + 5,10-Methylenetetrahydrofolate + Ammonia (R04125, EC 2.1.2.10). Catalysed by glycine cleavage system T protein (aminomethyltransferase): gcvT (J0G10_24200), gcvT (J0G10_29500).
(3) Dihydrolipoylprotein <=> Lipoylprotein. Dihydrolipoylprotein + NAD+ <=> Lipoylprotein + NADH + H+ (R03815, EC 1.8.1.4). Catalysed by dihydrolipoyl dehydrogenase: lpdA.
(4) From the substrate of step 2: Glycine + Tetrahydrofolate <=> Ammonia + 5,10-Methylenetetrahydrofolate. Glycine + Tetrahydrofolate + NAD+ <=> 5,10-Methylenetetrahydrofolate + Ammonia + CO2 + NADH + H+ (R01221, EC 1.4.1.27). Catalysed by dihydrolipoyl dehydrogenase: lpdA; glycine cleavage system T protein (aminomethyltransferase): gcvT; glycine cleavage system H protein: gcvH (J0G10_24185), gcvH (J0G10_29495).

Acylglycerol degradation (module M00098, partly present)
(1) Triacylglycerol <=> 1,2-Diacyl-sn-glycerol. Triacylglycerol + H2O <=> 1,2-Diacyl-sn-glycerol + Fatty acid (R02250, EC 3.1.1.3). Catalysed by triacylglycerol lipase: J0G10_03980.
(2) 1,2-Diacyl-sn-glycerol <=> 1-Acylglycerol. 1,2-Diacyl-sn-glycerol + H2O <=> 1-Acylglycerol + Fatty acid (R02687, EC 3.1.1.3). Catalysed by triacylglycerol lipase: J0G10_03980.
(3) 1-Acylglycerol <=> Glycerol. Reaction R01351.

CDP-Abe biosynthesis, Glc-1P => CDP-Abe (module M01030, partly present)
(1) D-Glucose 1-phosphate <=> CDP-glucose. CTP + D-Glucose 1-phosphate <=> Diphosphate + CDP-glucose (R00956, EC 2.7.7.33). Catalysed by glucose-1-phosphate cytidylyltransferase: rfbF (J0G10_08875).
(2) CDP-glucose <=> CDP-4-dehydro-6-deoxy-D-glucose. CDP-glucose <=> CDP-4-dehydro-6-deoxy-D-glucose + H2O (R02426, EC 4.2.1.45). Catalysed by CDP-glucose 4,6-dehydratase: rfbG (J0G10_08880).
(3) CDP-4-dehydro-6-deoxy-D-glucose <=> CDP-4-dehydro-3,6-dideoxy-D-glucose. Reaction R03391 or R03392.
(4) CDP-4-dehydro-3,6-dideoxy-D-glucose <=> CDP-abequose. Reaction R08711.

Further reactions
  (25R)-3alpha,7alpha,12alpha-Trihydroxy-5beta-cholestan-26-oyl-CoA <=> (25S)-3alpha,7alpha,12alpha-Trihydroxy-5beta-cholestan-26-oyl-CoA (R08734, EC 5.1.99.4). Catalysed by alpha-methylacyl-CoA racemase: J0G10_23355.
  (25R)-3alpha,7alpha-Dihydroxy-5beta-cholestanoyl-CoA <=> (25S)-3alpha,7alpha-Dihydroxy-5beta-cholestanoyl-CoA (R08739, EC 5.1.99.4). Catalysed by alpha-methylacyl-CoA racemase: J0G10_23355.
  Acetyl-CoA <=> Malonyl-CoA. ATP + Acetyl-CoA + HCO3- <=> ADP + Orthophosphate + Malonyl-CoA (R00742, EC 6.4.1.2). Catalysed by acetyl-CoA carboxylase, biotin carboxylase subunit: accC (J0G10_04210).
  3-Hydroxypropionyl-CoA <=> Propenoyl-CoA. 3-Hydroxypropionyl-CoA <=> Propenoyl-CoA + H2O (R03045, EC 4.2.1.17). Catalysed by enoyl-CoA hydratase: J0G10_15610; 3-hydroxyacyl-CoA dehydrogenase / enoyl-CoA hydratase / 3-hydroxybutyryl-CoA epimerase: J0G10_10070; 3-hydroxyacyl-CoA dehydrogenase / enoyl-CoA hydratase / 3-hydroxybutyryl-CoA epimerase / enoyl-CoA isomerase: fadB.
  (S)-Methylmalonyl-CoA <=> (R)-Methylmalonyl-CoA. (R)-Methylmalonyl-CoA <=> (S)-Methylmalonyl-CoA (R02765, EC 5.1.99.1). Catalysed by methylmalonyl-CoA/ethylmalonyl-CoA epimerase: J0G10_14195.
  Malonyl-CoA + Acyl-carrier protein <=> Malonyl-[acyl-carrier protein]. Malonyl-CoA + Acyl-carrier protein <=> CoA + Malonyl-[acyl-carrier protein] (R01626, EC 2.3.1.39). Catalysed by [acyl-carrier-protein] S-malonyltransferase: fabD (J0G10_22225).
  3-Oxo-OPC8-CoA <=> OPC6-CoA. OPC6-CoA + Acetyl-CoA <=> CoA + 3-Oxo-OPC8-CoA (R07891, EC 2.3.1.16). Catalysed by acetyl-CoA acyltransferase: fadA.
  3-Oxo-OPC6-CoA <=> OPC4-CoA. OPC4-CoA + Acetyl-CoA <=> CoA + 3-Oxo-OPC6-CoA (R07895, EC 2.3.1.16). Catalysed by acetyl-CoA acyltransferase: fadA.
  3-Oxo-OPC4-CoA <=> (+)-7-Isojasmonic acid CoA. (+)-7-Isojasmonic acid CoA + Acetyl-CoA <=> CoA + 3-Oxo-OPC4-CoA (R07899, EC 2.3.1.16). Catalysed by acetyl-CoA acyltransferase: fadA.
  Acetoacetyl-CoA <=> (R)-3-Hydroxybutanoyl-CoA. (R)-3-Hydroxybutanoyl-CoA + NADP+ <=> Acetoacetyl-CoA + NADPH + H+ (R01977, EC 1.1.1.36). Catalysed by acetoacetyl-CoA reductase: phbB (J0G10_22750).
  (2S)-Ethylmalonyl-CoA <=> (2R)-Ethylmalonyl-CoA (R09979, EC 5.1.99.1). Catalysed by methylmalonyl-CoA/ethylmalonyl-CoA epimerase: J0G10_14195.
  2-Oxoglutarate <=> L-Glutamate. L-Glutamate + NADP+ + H2O <=> 2-Oxoglutarate + Ammonia + NADPH + H+ (R00248, EC 1.4.1.13, 1.4.1.4). Catalysed by glutamate dehydrogenase (NADP+): gdhA (J0G10_26700); glutamate synthase (NADPH) large chain: gltB (J0G10_03120).
  D-Erythrose 4-phosphate + Glycerone phosphate <=> Sedoheptulose 1,7-bisphosphate. Sedoheptulose 1,7-bisphosphate <=> Glycerone phosphate + D-Erythrose 4-phosphate (R01829, EC 4.1.2.13). Catalysed by fructose-bisphosphate aldolase, class II: fba.
  5'-Methylthioadenosine <=> S-Methyl-5-thio-D-ribose 1-phosphate. 5'-Methylthioadenosine + Orthophosphate <=> Adenine + S-Methyl-5-thio-D-ribose 1-phosphate (R01402, EC 2.4.2.28). Catalysed by purine-nucleoside/S-methyl-5'-thioadenosine phosphorylase / adenosine deaminase: pgeF.
  S-Methyl-5-thio-D-ribose 1-phosphate <=> S-Methyl-5-thio-D-ribulose 1-phosphate (R04420, EC 5.3.1.23). Catalysed by methylthioribose-1-phosphate isomerase: mtnA (J0G10_21845).
  2,3-Diketo-5-methylthiopentyl-1-phosphate <=> 1,2-Dihydroxy-5-(methylthio)pent-1-en-3-one. 2,3-Diketo-5-methylthiopentyl-1-phosphate + H2O <=> 1,2-Dihydroxy-5-(methylthio)pent-1-en-3-one + Orthophosphate (R07395, EC 3.1.3.77). Catalysed by enolase-phosphatase E1: mtnC (J0G10_10000).
  Cobalt-factor III <=> Cobalt-precorrin 4. S-Adenosyl-L-methionine + Cobalt-factor III + Reduced acceptor <=> S-Adenosyl-L-homocysteine + Cobalt-precorrin 4 + Acceptor (R11580, EC 2.1.1.272). Catalysed by cobalt-precorrin 5A hydrolase / cobalt-factor III methyltransferase / precorrin-3B C17-methyltransferase: cobJ.
  Cobalt-precorrin 4 <=> Cobalt-precorrin 5A. Cobalt-precorrin 4 + S-Adenosyl-L-methionine <=> Cobalt-precorrin 5A + S-Adenosyl-L-homocysteine (R05810, EC 2.1.1.271). Catalysed by precorrin-4/cobalt-precorrin-4 C11-methyltransferase: cobM.
  Cobalt-precorrin 5A <=> Cobalt-precorrin 5B. Cobalt-precorrin 5A + H2O <=> Cobalt-precorrin 5B + Acetaldehyde (R07772, EC 3.7.1.12). Catalysed by cobalt-precorrin 5A hydrolase / cobalt-factor III methyltransferase / precorrin-3B C17-methyltransferase: cobJ.
  Cobalt-dihydro-precorrin 6 <=> Cobalt-precorrin 7. Cobalt-dihydro-precorrin 6 + S-Adenosyl-L-methionine <=> Cobalt-precorrin 7 + S-Adenosyl-L-homocysteine + CO2 (R07774, EC 2.1.1.196). Catalysed by precorrin-6B C5,15-methyltransferase / cobalt-precorrin-6B C5,C15-methyltransferase: cbiE.
  Cobalt-precorrin 7 <=> Cobalt-precorrin 8. Cobalt-precorrin 7 + S-Adenosyl-L-methionine <=> Cobalt-precorrin 8 + S-Adenosyl-L-homocysteine (R07775, EC 2.1.1.289). Catalysed by precorrin-6B C5,15-methyltransferase / cobalt-precorrin-6B C5,C15-methyltransferase: cbiE.
  Cobalt-precorrin 8 <=> Cobyrinate (R05814, EC 5.4.99.60). Catalysed by precorrin-8X/cobalt-precorrin-8 methylmutase: J0G10_04145.
  trans-Anhydromevalonate 5-phosphate <=> Isopentenyl phosphate. trans-Anhydromevalonate 5-phosphate <=> Isopentenyl phosphate + CO2 (R12895, EC 4.1.1.126). Catalysed by flavin prenyltransferase: J0G10_12525, ubiX.
  Phosphoenolpyruvate <=> Pyruvate. ATP + Pyruvate <=> ADP + Phosphoenolpyruvate (R00200, EC 2.7.1.40). Catalysed by pyruvate kinase: pyk (J0G10_09305), pyk (J0G10_22660), pyk (J0G10_24485).
  5-Aminopentanoate <=> 5-Oxopentanoate. 5-Aminopentanoate + 2-Oxoglutarate <=> 5-Oxopentanoate + L-Glutamate (R02274, EC 2.6.1.48). Catalysed by 5-aminovalerate/4-aminobutyrate aminotransferase: gabT (J0G10_01955).
  5-Oxopentanoate <=> Glutarate. 5-Oxopentanoate + NAD+ + H2O <=> Glutarate + NADH + H+ (R02401, EC 1.2.1.20). Catalysed by succinate-semialdehyde dehydrogenase / glutarate-semialdehyde dehydrogenase: gabD (J0G10_01950).
  1,4-Dihydroxy-2-naphthoyl-CoA <=> 1,4-Dihydroxy-2-naphthoate. 1,4-Dihydroxy-2-naphthoyl-CoA + H2O <=> 1,4-Dihydroxy-2-naphthoate + CoA (R07262, EC 3.1.2.28). Catalysed by 1,4-dihydroxy-2-naphthoyl-CoA hydrolase: J0G10_23200.
  Hydroxypyruvate <=> D-Glycerate. D-Glycerate + NAD+ <=> Hydroxypyruvate + NADH + H+ (R01388, EC 1.1.1.29). Catalysed by glycerate dehydrogenase: J0G10_25815.
  D-Glycerate <=> 2-Phospho-D-glycerate. D-Glycerate + ATP <=> 2-Phospho-D-glycerate + ADP (R08572, EC 2.7.1.165). Catalysed by glycerate 2-kinase: J0G10_16920.
  2-Phosphoglycolate <=> Glycolate. 2-Phosphoglycolate + H2O <=> Glycolate + Orthophosphate (R01334, EC 3.1.3.18). Catalysed by phosphoglycolate phosphatase: J0G10_27965.
  Glycolate + Oxygen <=> Glyoxylate + Hydrogen peroxide (R00475, EC 1.1.3.15). Catalysed by glycolate dehydrogenase FAD-linked subunit: glcD (J0G10_12255); glycolate dehydrogenase FAD-binding subunit: glcE (J0G10_12250); glycolate dehydrogenase iron-sulfur subunit: glcF (J0G10_12245).
  Uridine <=> alpha-D-Ribose 1-phosphate. Uridine + Orthophosphate <=> Uracil + alpha-D-Ribose 1-phosphate (R01876, EC 2.4.2.2). Catalysed by purine/pyrimidine-nucleoside phosphorylase: J0G10_21230.
  Adenylyl-[sulfur-carrier protein] <=> Thiocarboxy-[sulfur-carrier protein]. [Enzyme]-S-sulfanylcysteine + Adenylyl-[sulfur-carrier protein] + Reduced acceptor <=> AMP + Thiocarboxy-[sulfur-carrier protein] + [Enzyme]-cysteine + Acceptor (R07461, EC 2.8.1.4). Catalysed by tRNA uracil 4-sulfurtransferase: thiI (J0G10_02795).
  Aminoimidazole ribotide <=> 4-Amino-2-methyl-5-(phosphooxymethyl)pyrimidine. Aminoimidazole ribotide + S-Adenosyl-L-methionine <=> 4-Amino-2-methyl-5-(phosphooxymethyl)pyrimidine + 5'-Deoxyadenosine + L-Methionine + Formate + CO (R03472, EC 4.1.99.17). Catalysed by phosphomethylpyrimidine synthase: thiC (J0G10_03535).
  Thiamin monophosphate <=> Thiamin diphosphate. ATP + Thiamin monophosphate <=> ADP + Thiamin diphosphate (R00617, EC 2.7.4.16). Catalysed by thiamine-monophosphate kinase: thiL (J0G10_27405).
  Demethylmenaquinol <=> Menaquinol. Demethylmenaquinol + S-Adenosyl-L-methionine <=> Menaquinol + S-Adenosyl-L-homocysteine (R09736, EC 2.1.1.163). Catalysed by demethylmenaquinone methyltransferase / 2-methoxy-6-polyprenyl-1,4-benzoquinol methylase: ubiE.
  D-Xylulose <=> D-Xylulose 5-phosphate. ATP + D-Xylulose <=> ADP + D-Xylulose 5-phosphate (R01639, EC 2.7.1.17). Catalysed by xylulokinase: xylB (J0G10_16710).
  L-Homoserine <=> O-Phospho-L-homoserine. ATP + L-Homoserine <=> ADP + O-Phospho-L-homoserine (R01771, EC 2.7.1.39). Catalysed by phosphoserine / homoserine phosphotransferase: thrH.
  L-Homocysteine <=> L-Methionine. 5-Methyltetrahydrofolate + L-Homocysteine <=> Tetrahydrofolate + L-Methionine (R00946, EC 2.1.1.13). Catalysed by 5-methyltetrahydrofolate--homocysteine methyltransferase: metH (J0G10_17540).
  L-Homocysteine <=> L-Methionine. 5-Methyltetrahydropteroyltri-L-glutamate + L-Homocysteine <=> Tetrahydropteroyltri-L-glutamate + L-Methionine (R04405, EC 2.1.1.14). Catalysed by 5-methyltetrahydropteroyltriglutamate--homocysteine methyltransferase: metE (J0G10_13460).
  5-Carboxy-2-pentenoyl-CoA <=> (3S)-3-Hydroxyadipyl-CoA. 5-Carboxy-2-pentenoyl-CoA + H2O <=> (3S)-3-Hydroxyadipyl-CoA (R06942, EC 4.2.1.17). Catalysed by enoyl-CoA hydratase: J0G10_15610; 3-hydroxyacyl-CoA dehydrogenase / enoyl-CoA hydratase / 3-hydroxybutyryl-CoA epimerase: J0G10_10070; 3-hydroxyacyl-CoA dehydrogenase / enoyl-CoA hydratase / 3-hydroxybutyryl-CoA epimerase / enoyl-CoA isomerase: fadB.
  (3S)-3-Hydroxyadipyl-CoA <=> 3-Oxoadipyl-CoA. (3S)-3-Hydroxyadipyl-CoA + NAD+ <=> 3-Oxoadipyl-CoA + NADH + H+ (R06941, EC 1.1.1.35). Catalysed by 3-hydroxyacyl-CoA dehydrogenase / enoyl-CoA hydratase / 3-hydroxybutyryl-CoA epimerase: J0G10_10070; 3-hydroxyacyl-CoA dehydrogenase / enoyl-CoA hydratase / 3-hydroxybutyryl-CoA epimerase / enoyl-CoA isomerase: fadB.
  3-Oxoadipyl-CoA <=> Succinyl-CoA. Succinyl-CoA + Acetyl-CoA <=> CoA + 3-Oxoadipyl-CoA (R00829, EC 2.3.1.16). Catalysed by acetyl-CoA acyltransferase: fadA.
  Coproporphyrin III <=> Fe-coproporphyrin III. Fe-coproporphyrin III + 2 H+ <=> Coproporphyrin III + Fe2+ (R11329, EC 4.99.1.9). Catalysed by protoporphyrin/coproporphyrin ferrochelatase: hemH.
  Glycine <=> Iminoglycine. Glycine + Oxygen <=> Iminoglycine + Hydrogen peroxide (R07463, EC 1.4.3.19). Catalysed by glycine oxidase: thiO (J0G10_26535).
  3-Methylbutanoyl-CoA <=> 3-Methylcrotonyl-CoA. 3-Methylbutanoyl-CoA + FAD <=> 3-Methylcrotonyl-CoA + FADH2 (R04095, EC 1.3.8.7). Catalysed by acyl-CoA dehydrogenase: J0G10_10435.
  3-Methylglutaconyl-CoA <=> (S)-3-Hydroxy-3-methylglutaryl-CoA. (S)-3-Hydroxy-3-methylglutaryl-CoA <=> 3-Methylglutaconyl-CoA + H2O (R02085, EC 4.2.1.18). Catalysed by methylglutaconyl-CoA hydratase: J0G10_19525.
  D-Mannose 6-phosphate <=> D-Mannose 1-phosphate (R01818, EC 5.4.2.8). Catalysed by phosphomannomutase / phosphoglucomutase: J0G10_00120, J0G10_21770.
  Pyruvate <=> L-Alanine. L-Alanine + 2-Oxoglutarate <=> Pyruvate + L-Glutamate (R00258, EC 2.6.1.2). Catalysed by alanine-synthesizing transaminase: J0G10_21385.
  N-Acetyl-L-citrulline <=> L-Citrulline. N-Acetyl-L-citrulline + H2O <=> Acetate + L-Citrulline (R09107, EC 3.5.1.16). Catalysed by acetylornithine deacetylase: argE.
  Anthraniloyl-CoA <=> 2-Methylquinolin-4-ol. Anthraniloyl-CoA + 2 Malonyl-CoA <=> 2-Methylquinolin-4-ol + 3 CO2 + 3 CoA (R12049, EC 2.3.1.-). Catalysed by acyl carrier protein: J0G10_03255.
  Indoleglycerol phosphate <=> Indole. Indoleglycerol phosphate <=> Indole + D-Glyceraldehyde 3-phosphate (R02340, EC 4.2.1.20). Catalysed by tryptophan synthase alpha chain: trpA; tryptophan synthase beta chain: trpB.
  3-Methyl-2-oxobutanoic acid <=> 2-Dehydropantoate. 5,10-Methylenetetrahydrofolate + 3-Methyl-2-oxobutanoic acid + H2O <=> Tetrahydrofolate + 2-Dehydropantoate (R01226, EC 2.1.2.11). Catalysed by 3-methyl-2-oxobutanoate hydroxymethyltransferase: panB (J0G10_26355).
  Acetyl phosphate <=> Acetyl-CoA. Acetyl-CoA + Orthophosphate <=> CoA + Acetyl phosphate (R00230, EC 2.3.1.8). Catalysed by phosphate acetyltransferase: pta (J0G10_05645).
  Acetate <=> Acetyl-CoA. ATP + Acetate + CoA <=> AMP + Diphosphate + Acetyl-CoA (R00235, EC 6.2.1.1). Catalysed by acetyl-CoA synthetase: J0G10_15590, acs (J0G10_23660), acs (J0G10_26375).
  5,10-Methylenetetrahydrofolate <=> 5-Methyltetrahydrofolate. 5-Methyltetrahydrofolate + NAD+ <=> 5,10-Methylenetetrahydrofolate + NADH + H+ (R07168, EC 1.5.1.54). Catalysed by methylenetetrahydrofolate reductase (NADH): metF (J0G10_28780).
  D-Galactonate <=> 2-Dehydro-3-deoxy-D-galactonate. D-Galactonate <=> 2-Dehydro-3-deoxy-D-galactonate + H2O (R03033, EC 4.2.1.6). Catalysed by galactonate dehydratase: dgoD (J0G10_22050).
  D-Glyceraldehyde 3-phosphate <=> 3-Phospho-D-glycerate. D-Glyceraldehyde 3-phosphate + NADP+ + H2O <=> 3-Phospho-D-glycerate + NADPH + H+ (R01058, EC 1.2.1.9). Catalysed by glyceraldehyde-3-phosphate dehydrogenase (NADP+): J0G10_14885, J0G10_22640.
  Thiamin monophosphate <=> Thiamine. Thiamin monophosphate + H2O <=> Thiamine + Orthophosphate (R02135, EC 3.1.3.100). Catalysed by ribosome biogenesis GTPase / thiamine phosphate phosphatase: rsgA (J0G10_03660).
  UDP-N-acetyl-alpha-D-glucosamine <=> UDP-2-acetamido-2,6-dideoxy-beta-L-arabino-hexos-4-ulose. UDP-N-acetyl-alpha-D-glucosamine <=> UDP-2-acetamido-2,6-dideoxy-beta-L-arabino-hexos-4-ulose + H2O (R09697, EC 4.2.1.115). Catalysed by UDP-N-acetylglucosamine 4,6-dehydratase: pseB (J0G10_08915).
  Orotate + 5-Phospho-alpha-D-ribose 1-diphosphate <=> Orotidine 5'-phosphate. Orotidine 5'-phosphate + Diphosphate <=> Orotate + 5-Phospho-alpha-D-ribose 1-diphosphate (R01870, EC 2.4.2.10). Catalysed by orotate phosphoribosyltransferase: pyrE (J0G10_00130).
  Orotidine 5'-phosphate <=> UMP. Orotidine 5'-phosphate <=> UMP + CO2 (R00965, EC 4.1.1.23). Catalysed by orotidine-5'-phosphate decarboxylase: pyrF (J0G10_23160).
  Urocanate <=> 4-Imidazolone-5-propanoate. 4-Imidazolone-5-propanoate <=> Urocanate + H2O (R02914, EC 4.2.1.49). Catalysed by urocanate hydratase: hutU (J0G10_02865).
  N-Formyl-L-glutamate <=> L-Glutamate. N-Formyl-L-glutamate + H2O <=> Formate + L-Glutamate (R00525, EC 3.5.1.68). Catalysed by N-formylglutamate deformylase: hutG (J0G10_02905).
  L-Threonine <=> 2-Oxobutanoate. L-Threonine <=> 2-Oxobutanoate + Ammonia (R00996, EC 4.3.1.19). Catalysed by threonine dehydratase: ilvA.
  7,8-Dihydroneopterin 3'-triphosphate <=> 6-Pyruvoyltetrahydropterin. 7,8-Dihydroneopterin 3'-triphosphate <=> 6-Pyruvoyltetrahydropterin + Triphosphate (R04286, EC 4.2.3.12). Catalysed by 6-pyruvoyltetrahydropterin/6-carboxytetrahydropterin synthase: queD.
  Pseudaminic acid <=> CMP-pseudaminic acid. Pseudaminic acid + CTP <=> CMP-pseudaminic acid + Diphosphate (R09843, EC 2.7.7.81). Catalysed by pseudaminic acid cytidylyltransferase: pseF (J0G10_08930).
  3-Oxopropanoate <=> Acetyl-CoA. 3-Oxopropanoate + CoA + NAD+ <=> Acetyl-CoA + CO2 + NADH + H+ (R00705, EC 1.2.1.18, 1.2.1.27). Catalysed by malonate-semialdehyde dehydrogenase (acetylating) / methylmalonate-semialdehyde dehydrogenase: J0G10_04625.
  3-Oxopropanoate <=> Acetyl-CoA. 3-Oxopropanoate + CoA + NADP+ <=> Acetyl-CoA + CO2 + NADPH + H+ (R00706, EC 1.2.1.18). Catalysed by malonate-semialdehyde dehydrogenase (acetylating) / methylmalonate-semialdehyde dehydrogenase: J0G10_04625.
  Acetoacetate <=> (R)-3-Hydroxybutanoate. (R)-3-Hydroxybutanoate + NAD+ <=> Acetoacetate + NADH + H+ (R01361, EC 1.1.1.30). Catalysed by 3-hydroxybutyrate dehydrogenase: hbdH (J0G10_17365).
  1-Dephospho-KDO2-lipid A <=> 1-PEtN-KDO2-lipid A. Phosphatidylethanolamine + 1-Dephospho-KDO2-lipid A <=> Diacylglycerol + 1-PEtN-KDO2-lipid A (R12202, EC 2.7.8.43). Catalysed by lipid A ethanolaminephosphotransferase: J0G10_08215.
  8-Amino-7-(carboxyamino)nonanoate <=> Dethiobiotin. 8-Amino-7-(carboxyamino)nonanoate + ATP <=> Dethiobiotin + ADP + Orthophosphate (R12934, EC 6.3.3.3). Catalysed by dethiobiotin synthetase: bioD.
  GDP-mannose <=> GDP-4-dehydro-6-deoxy-D-mannose. GDP-mannose <=> GDP-4-dehydro-6-deoxy-D-mannose + H2O (R00888, EC 4.2.1.47). Catalysed by GDPmannose 4,6-dehydratase: gmd (J0G10_21700).
  S-Adenosyl-L-methionine <=> S-Adenosyl-L-homocysteine. S-Adenosyl-L-methionine + DNA cytosine <=> S-Adenosyl-L-homocysteine + 5-Methylcytosine in DNA (R04858, EC 2.1.1.37). Catalysed by DNA (cytosine-5)-methyltransferase 1: J0G10_11255.
  N-Acetylputrescine <=> N4-Acetylaminobutanal. N-Acetylputrescine + H2O + Oxygen <=> N4-Acetylaminobutanal + Ammonia + Hydrogen peroxide (R04025, EC 1.4.3.4). Catalysed by monoamine oxidase: J0G10_28810.
  gamma-L-Glutamylputrescine <=> gamma-Glutamyl-gamma-aminobutyraldehyde. gamma-L-Glutamylputrescine + H2O + Oxygen <=> gamma-Glutamyl-gamma-aminobutyraldehyde + Ammonia + Hydrogen peroxide (R07415, EC 1.4.3.-). Catalysed by gamma-glutamylputrescine oxidase: J0G10_00055.
  D-Galactose <=> alpha-D-Galactose (R10619, EC 5.1.3.3). Catalysed by aldose 1-epimerase: J0G10_19915.
  sn-Glycerol 3-phosphate <=> 1-Acyl-sn-glycerol 3-phosphate. sn-Glycerol 3-phosphate + Acyl-CoA <=> 1-Acyl-sn-glycerol 3-phosphate + CoA (R00851, EC 2.3.1.15). Catalysed by glycerol-3-phosphate O-acyltransferase: plsB (J0G10_06705).
  1-Acyl-sn-glycerol 3-phosphate <=> Phosphatidate. Phosphatidate + CoA <=> 1-Acyl-sn-glycerol 3-phosphate + Acyl-CoA (R02241, EC 2.3.1.51). Catalysed by 1-acyl-sn-glycerol-3-phosphate acyltransferase: J0G10_01000.
  D-glycero-alpha-D-manno-Heptose 1,7-bisphosphate <=> D-glycero-alpha-D-manno-Heptose 1-phosphate. D-glycero-alpha-D-manno-Heptose 1,7-bisphosphate + H2O <=> D-glycero-alpha-D-manno-Heptose 1-phosphate + Orthophosphate (R09771, EC 3.1.3.83). Catalysed by D-glycero-D-manno-heptose 1,7-bisphosphate phosphatase: gmhB.
  3-(Methylthio)propanoyl-CoA <=> 3-(Methylthio)acryloyl-CoA. 3-(Methylthio)propanoyl-CoA + Acceptor <=> 3-(Methylthio)acryloyl-CoA + Reduced acceptor (R11130, EC 1.3.99.41). Catalysed by 3-(methylsulfanyl)propanoyl-CoA dehydrogenase: J0G10_28210, J0G10_28215.
  4-Aminobutanoate <=> Succinate semialdehyde. 4-Aminobutanoate + 2-Oxoglutarate <=> Succinate semialdehyde + L-Glutamate (R01648, EC 2.6.1.19). Catalysed by 5-aminovalerate/4-aminobutyrate aminotransferase: gabT.
  Succinate semialdehyde <=> Succinate. Succinate semialdehyde + NAD+ + H2O <=> Succinate + NADH + H+ (R00713, EC 1.2.1.16). Catalysed by succinate-semialdehyde dehydrogenase / glutarate-semialdehyde dehydrogenase: gabD.
  Succinate semialdehyde <=> Succinate. Succinate semialdehyde + NADP+ + H2O <=> Succinate + NADPH + H+ (R00714, EC 1.2.1.16, 1.2.1.79). Catalysed by succinate-semialdehyde dehydrogenase / glutarate-semialdehyde dehydrogenase: gabD.
  L-Arogenate <=> L-Phenylalanine. L-Arogenate <=> L-Phenylalanine + H2O + CO2 (R00691, EC 4.2.1.51). Catalysed by chorismate mutase / prephenate dehydratase: pheA.
  gamma-L-Glutamyl-L-cysteine <=> Glutathione. ATP + gamma-L-Glutamyl-L-cysteine + Glycine <=> ADP + Orthophosphate + Glutathione (R00497, EC 6.3.2.3). Catalysed by glutathione synthase: gshB (J0G10_28915).
  Choline <=> Betaine aldehyde. Choline + Acceptor <=> Betaine aldehyde + Reduced acceptor (R01025, EC 1.1.99.1). Catalysed by choline dehydrogenase: betA (J0G10_28605).
  Starch <=> D-Glucose 1-phosphate. Starch + Orthophosphate <=> Amylose + D-Glucose 1-phosphate (R02111, EC 2.4.1.1). Catalysed by 4-alpha-glucanotransferase: malQ (J0G10_15160).
  D-Glucose 1-phosphate <=> D-Glucose 6-phosphate (R08639, EC 5.4.2.2). Catalysed by phosphoglucomutase: J0G10_16545; phosphomannomutase / phosphoglucomutase: J0G10_00120, J0G10_21770.
  UDP-glucuronate <=> UDP-D-galacturonate (R01385, EC 5.1.3.6). Catalysed by UDP-glucuronate 4-epimerase: J0G10_12145.
  Hexadecanoic acid <=> Palmitoyl-CoA. ATP + Hexadecanoic acid + CoA <=> AMP + Palmitoyl-CoA + Diphosphate (R01280, EC 6.2.1.3). Catalysed by long-chain-fatty-acid---CoA ligase: J0G10_23205, fadD1 (J0G10_23985), fadD2 (J0G10_23990).
  Ubiquinone + NADH + H+ => Ubiquinol + NAD+. Ubiquinone + NADH + H+ + 4 H+ <=> Ubiquinol + NAD+ + 4 H+ (R11945, EC 7.1.1.2). Catalysed by NADH-quinone oxidoreductase subunit E: nuoE (J0G10_19225); NADH-quinone oxidoreductase subunit F: nuoF (J0G10_19230); NADH-quinone oxidoreductase subunit G: nuoG (J0G10_19235); NADH-quinone oxidoreductase subunit H: nuoH (J0G10_19240); NADH-quinone oxidoreductase subunit I: nuoI (J0G10_19245); NADH-quinone oxidoreductase subunit J: nuoJ (J0G10_19250); NADH-quinone oxidoreductase subunit K: nuoK (J0G10_19255); NADH-quinone oxidoreductase subunit L: nuoL (J0G10_19260); NADH-quinone oxidoreductase subunit M: nuoM (J0G10_19265); NADH-quinone oxidoreductase subunit N: nuoN (J0G10_19270); NADH-quinone oxidoreductase subunit C/D: nuoC (J0G10_19220).
  2-Oxoadipate <=> Glutaryl-CoA. 2-Oxoadipate + CoA + NAD+ <=> Glutaryl-CoA + CO2 + NADH + H+ (R01933, EC 1.2.1.-). Catalysed by dihydrolipoyl dehydrogenase: lpdA; 2-oxoglutarate dehydrogenase E2 component (dihydrolipoamide succinyltransferase): odhB.
